Cardiolipin Biosynthesis CL(a-13:0/i-24:0/i-21:0/18:2(9Z,11Z)) (SMP0049069, PW049977)

Organism: Homo sapiens
Category: Disease

Summary:
Cardiolipin (CL) is an important component of the inner mitochondrial membrane where it constitutes about 20% of the total lipid composition. It is essential for the optimal function of numerous enzymes that are involved in mitochondrial energy metabolism. (Wikipedia) Cardiolipin biosynthesis occurs mainly in the mitochondria, but there also exists an alternative synthesis route for CDP-diacylglycerol that takes place in the endoplasmic reticulum. This second route may supplement this pathway. All membrane-localized enzymes are coloured dark green in the image. First, dihydroxyacetone phosphate (or glycerone phosphate) from glycolysis is used by the cytosolic enzyme glycerol-3-phosphate dehydrogenase [NAD(+)] to synthesize sn-glycerol 3-phosphate. Second, the mitochondrial outer membrane enzyme glycerol-3-phosphate acyltransferase esterifies an acyl-group to the sn-1 position of sn-glycerol 3-phosphate to form 1-acyl-sn-glycerol 3-phosphate (lysophosphatidic acid or LPA). Third, the enzyme 1-acyl-sn-glycerol-3-phosphate acyltransferase converts LPA into phosphatidic acid (PA or 1,2-diacyl-sn-glycerol 3-phosphate) by esterifying an acyl-group to the sn-2 position of the glycerol backbone. PA is then transferred to the inner mitochondrial membrane to continue cardiolipin synthesis. Fourth, magnesium-dependent phosphatidate cytidylyltransferase catalyzes the conversion of PA into CDP-diacylglycerol. Fifth, CDP-diacylglycerol--glycerol-3-phosphate 3-phosphatidyltransferase synthesizes phosphatidylglycerophosphate (PGP). Sixth, phosphatidylglycerophosphatase and protein-tyrosine phosphatase dephosphorylates PGP to form phosphatidylglycerol (PG). Last, cardiolipin synthase catalyzes the synthesis of cardiolipin by transferring a phosphatidyl group from a second CDP-diacylglycerol to PG. It requires a divalent metal cation cofactor. Newly synthesized cardiolipins undergo remodeling, a process carried out by the enzyme tafazzin. A mutated tafazzin gene disrupts this post-synthetic remodeling and causes Barth syndrome (BTHS), an X-linked human disease (PMID: 16973164). BTHS patients seem to lack acyl specificity and consequently, many potential cardiolipin species can exist (PMID: 16226238).

Reactions and transport:
1. NADH + Dihydroxyacetone phosphate + Hydrogen Ion => NAD + Glycerol 3-phosphate; catalyst: Glycerol-3-phosphate dehydrogenase [NAD(+)], cytoplasmic (GPD1)
2. Anteisotridecanoyl-CoA + Glycerol 3-phosphate => Coenzyme A + LPA(a-13:0/0:0); catalyst: Glycerol-3-phosphate acyltransferase 1, mitochondrial (GPAM)
3. Isotetracosanoyl-CoA + LPA(a-13:0/0:0) => Coenzyme A + PA(a-13:0/i-24:0); catalyst: 1-acyl-sn-glycerol-3-phosphate acyltransferase epsilon (AGPAT5)
4. PA(a-13:0/i-24:0) + Cytidine triphosphate => CDP-DG(a-13:0/i-24:0) + Pyrophosphate; catalyst: Phosphatidate cytidylyltransferase 2 (CDS2); EC 2.7.7.41
5. CDP-DG(a-13:0/i-24:0) + Glycerol 3-phosphate => Cytidine monophosphate + PGP(a-13:0/i-24:0); catalyst: CDP-diacylglycerol--glycerol-3-phosphate 3-phosphatidyltransferase, mitochondrial (PGS1); EC 2.7.8.5
6. Water + PGP(a-13:0/i-24:0) => PG(a-13:0/i-24:0) + Phosphate; catalyst: Phosphatidylglycerophosphatase and protein-tyrosine phosphatase 1 (PTPMT1)
7. CDP-DG(i-21:0/18:2(9Z,11Z)) + PG(a-13:0/i-24:0) => Cytidine monophosphate + CL(a-13:0/i-24:0/i-21:0/18:2(9Z,11Z)); catalyst: Cardiolipin synthase (CRLS1)

Linked pathways:
Glycolysis via Dihydroxyacetone phosphate

Proteins:
Phosphatidate cytidylyltransferase 2 (CDS2, O95674); Cardiolipin synthase (CRLS1, Q9UJA2); CDP-diacylglycerol--glycerol-3-phosphate 3-phosphatidyltransferase, mitochondrial (PGS1, Q32NB8); Glycerol-3-phosphate acyltransferase 1, mitochondrial (GPAM, Q9HCL2); Glycerol-3-phosphate dehydrogenase [NAD(+)], cytoplasmic (GPD1, P21695); Phosphatidylglycerophosphatase and protein-tyrosine phosphatase 1 (PTPMT1, Q8WUK0); 1-acyl-sn-glycerol-3-phosphate acyltransferase epsilon (AGPAT5, Q9NUQ2)

Metabolites:
Anteisotridecanoyl-CoA; CDP-DG(a-13:0/i-24:0); CDP-DG(i-21:0/18:2(9Z,11Z)); CL(a-13:0/i-24:0/i-21:0/18:2(9Z,11Z)); Coenzyme A; Cytidine monophosphate; Cytidine triphosphate; Dihydroxyacetone phosphate; Glycerol 3-phosphate; Hydrogen Ion; Isotetracosanoyl-CoA; LPA(a-13:0/0:0); NAD; NADH; PA(a-13:0/i-24:0); PG(a-13:0/i-24:0); PGP(a-13:0/i-24:0); Phosphate; Pyrophosphate; Water

References:
PMID 16678169, PMID 21173190, PMID 22409430, PMID 18238778, PMID 16460752, PMID 24549054, PMID 7772607, PMID 14702039, PMID 17974005